One subsystem of cerevisiaeMod1a (notblank/Sacaromises-B-and-C), a genome-scale metabolic model of Saccharomyces cerevisiae S288C: 6 reactions and 6 genes.
The model file names no subsystems; reactions are grouped by the subsystem or pathway that their identifiers have in BiGG, VMH, KEGG or MetaCyc, so a group may be only a fragment of its pathway.

- FMN + H2O → Phosphate + Riboflavin in the extracellular space. Acid phosphatase  extracellular  secreted (EC 3.1.3.102, 3.1.3.2), encoded by PHO5 or PHO11.
- GTP + 3 H2O → 2 5 Diamino 6 hydroxy 4 5 phosphoribosylamino pyrimidine + Formate + 2 H+ + Diphosphate in the cytosol. GTP cyclohydrolase II, encoded by RIB1.
- 2 5 Diamino 6 hydroxy 4 5 phosphoribosylamino pyrimidine + H+ + NADPH → 2 5 diamino 6 ribitylamino 4 3H pyrimidinone 5 phosphate + NADP+ in the cytosol. 2 5 diamino 6 ribosylamino 4 3H  pyrimidinone 5  phosphate reductase  nadph, encoded by RIB7.
- 2 5 diamino 6 ribitylamino 4 3H pyrimidinone 5 phosphate + H2O + H+ → 5-Amino-6-(5'-phosphoribitylamino)uracil + Ammonium in the cytosol. 2 5 diamino 6 ribitylamino 4 3H  pyrimidinone 5  phosphate deaminase, encoded by RIB2.
- ATP + Riboflavin → ADP + FMN + H+ in the mitochondria. Riboflavin kinase  mitochondrial (EC 2.7.1.26), encoded by FMN1.
- ATP + FMN + H+ → FAD + Diphosphate in the mitochondria. FMN adenylyltransferase (EC 2.7.7.2), no gene assigned.

Subsystem: Riboflavin metabolism